Biotin metabolism in Escherichia coli F11
Subsystem of AGORA2 Escherichia coli F11, a genome-scale metabolic model of Escherichia coli F11, version 2.01. It holds 9 reactions and 15 genes.

- L-alanine + H+ + Pimeloyl-CoA <=> 8-Amino-7-oxononanoate + CO2 + CoA in the cytosol. 8-amino-7-oxononanoate synthase (EC 2.3.1.47), encoded by WP_000638125.1 or ECF11_RS22880 or WP_000524941.1.
- 8-Amino-7-oxononanoate + S-Adenosyl-L-methionine <=> S-Adenosyl-4-methylthio-2-oxobutanoate + 7,8-Diaminononanoate in the cytosol. adenosylmethionine-8-amino-7-oxononanoate transaminase (EC 2.6.1.62), encoded by ECF11_RS22870.
- ATP + CO2 + 7,8-Diaminononanoate => ADP + Dethiobiotin + 3 H+ + phosphate in the cytosol. dethiobiotin synthase (EC 6.3.3.3), encoded by ECF11_RS22890 or ECF11_RS23520.
- S-Adenosyl-L-methionine + Dethiobiotin + Sulfur => Biotin + 5-Deoxyadenosine + H+ + L-methionine in the cytosol. Biotin synthase (EC 2.8.1.6), encoded by WP_000951223.1 or ECF11_RS22875.
- Biotin amide + H2O <=> Biotin + Ammonium in the cytosol. Biotin-amide amidohydrolase, encoded by ECF11_RS14850 or WP_001298411.1.
- d-biotin d-sulfoxide + H+ + NADH => Biotin + H2O + NAD+ in the cytosol. Biotin sulfoxide reductase (EC 1.-.-.-), encoded by ECF11_RS03140.
- d-biotin d-sulfoxide + H+ + NADPH => Biotin + H2O + NADP+ in the cytosol. Biotin sulfoxide reductase (EC 1.-.-.-), encoded by ECF11_RS03140.
- Holocarboxylase (biotin covalent bound to Lys residue of apoC) + ATP + Bicarbonate => ADP + Carboxybiotin-carboxyl-carrier protein + H+ + phosphate in the cytosol. biotin-carboxyl-carrier-protein:carbon-dioxide ligase (ADP-forming), encoded by (unknown gene and ECF11_RS20840 and ECF11_RS20835 and ECF11_RS14950) or WP_000815579.1.
- Biocytin + H2O => Biotin + L-lysine in the cytosol. Biotinidase (Biotin) (EC 3.5.1.12), encoded by ECF11_RS14850 or WP_001298411.1.